AMINOSUGAR METABOLISM in an organism or community that the file does not name
Subsystem of reduced_model_S41 (LewisLabUCSD/iCHO3K), a genome-scale metabolic model of an organism or community that the file does not name. It holds 24 reactions and 25 genes.

1. Transport reaction (r1375)
   chitobiose [extracellular space] => chitobiose [lysosome]

2. beta-N-acetylhexosaminidase (r0013), EC 3.2.1.52
   chitobiose + h2o => 2 n-acetyl-d-glucosamine  (lysosome)
   Genes: (Hexa and LOC100756663) or (Hexa and LOC100766960) or (Hexa and LOC100756951)

3. N-acetylgalactosamine kinase (ACGALK), EC 2.7.1.157, 2.7.1.162
   atp c10h12n5o13p3 + n-acetyl-d-galactosamine => H+ + adp c10h12n5o10p2 + n-acetyl-d-galactosamine 1-phosphate  (cytosol)
   Genes: Galk2

4. UDP-N-acetylgalactosamine diphosphorylase (UAGALDP), EC 2.7.7.83
   H+ + Uridine 5'-triphosphate + n-acetyl-d-galactosamine 1-phosphate => diphosphate + udp-n-acetyl-d-galactosamine  (cytosol)
   Genes: Uap1 or Uap1l1

5. UDP-N-acetylglucosamine 4-epimerase (UAG4E), EC 5.1.3.2, 5.1.3.7
   udp-n-acetyl-d-glucosamine <=> udp-n-acetyl-d-galactosamine  (cytosol)
   Genes: Gale or LOC100759306

6. N-acetylgalactosamine kinase (ITP) (ACGALK2)
   itp c10h11n4o14p3 + n-acetyl-d-galactosamine => H+ + idp c10h11n4o11p2 + n-acetyl-d-galactosamine 1-phosphate  (cytosol)
   Genes: Galk2

7. N-acetylglucosamine kinase (ACGAMK), EC 2.7.1.59
   atp c10h12n5o13p3 + n-acetyl-d-glucosamine => H+ + adp c10h12n5o10p2 + n-acetyl-d-glucosamine 6-phosphate  (cytosol)
   Genes: Nagk

8. phosphoacetylglucosamine mutase (ACGAMPM), EC 5.4.2.3
   n-acetyl-d-glucosamine 6-phosphate <=> n-acetyl-d-glucosamine 1-phosphate  (cytosol)
   Genes: Pgm3

9. UDP-N-acetylglucosamine diphosphorylase (UAGDP), EC 2.7.7.23
   H+ + Uridine 5'-triphosphate + n-acetyl-d-glucosamine 1-phosphate => diphosphate + udp-n-acetyl-d-glucosamine  (cytosol)
   Genes: Uap1 or Uap1l1

10. UDP-N-acetyl-D-glucosamine 2-epimerase (Hydrolysis) (UAG2EMAi)
   h2o + udp-n-acetyl-d-glucosamine => H+ + udp c9h11n2o12p2 + n-acetyl-d-mannosamine  (cytosol)
   Genes: Gne

11. N-acetyl-D-mannosamine kinase (AMANK), EC 2.7.1.60
   atp c10h12n5o13p3 + n-acetyl-d-mannosamine => H+ + adp c10h12n5o10p2 + n-acetyl-d-mannosamine 6-phosphate  (cytosol)
   Genes: Gne or Nagk

12. N-Acetylneuraminate 9-phosphate pyruvate-lyase (pyruvate-phosphorylating) (ACNAM9PL), EC 2.5.1.57
   h2o + phosphoenolpyruvate + n-acetyl-d-mannosamine 6-phosphate => phosphate + n-acetylneuraminate 9-phosphate  (cytosol)
   Genes: Nans

13. N-Acetylneuraminate 9-phosphate phosphohydrolase (ACNAMPH), EC 3.1.3.29
   h2o + n-acetylneuraminate 9-phosphate => phosphate + n-acetylneuraminate  (cytosol)
   Genes: Nanp

14. CMP sialic acid synthase (CMPSAS)
   ctp c9h12n3o14p3 + n-acetylneuraminate => diphosphate + cmp-n-acetylneuraminate  (cytosol)
   Genes: Cmas

15. N-Acetylneuraminate 9-phosphate pyruvate-lyase (pyruvate-phosphorylating) (ACNAM9PL2)
   h2o + phosphoenolpyruvate + d-mannose 6-phosphate => phosphate + 2-keto-3-deoxy-d-glycero-d-galactononic acid 9-phosphate  (cytosol)
   Genes: Nans

16. 2-keto-3deoxy-D-glycero-D-galactononic acid phosphohydrolase (KDNH)
   h2o + 2-keto-3-deoxy-d-glycero-d-galactononic acid 9-phosphate => phosphate + 2-keto-3-deoxy-d-glycero-d-galactononic acid  (cytosol)

17. CMP sialic acid synthase, nuclear (CMPSASn), EC 2.7.7.43
   n-acetylneuraminate + ctp c9h12n3o14p3 => diphosphate + cmp-n-acetylneuraminate  (nucleus)
   Genes: Cmas

18. hexokinase (D-glucosamine:ATP) (HEX10), EC 2.7.1.1, 2.7.1.8
   atp c10h12n5o13p3 + d-glucosamine => H+ + adp c10h12n5o10p2 + d-glucosamine 6-phosphate  (cytosol)
   Genes: Gck or Hk1 or Hk2 or Hk3 or Hkdc1

19. N-acetylglucosamine-6-phosphate synthase (ACGAM6PSi)
   acetyl-coa + d-glucosamine 6-phosphate => H+ + CoA + n-acetyl-d-glucosamine 6-phosphate  (cytosol)
   Genes: Gnpnat1

20. glucosamine-6-phosphate deaminase (G6PDA), EC 3.5.99.6
   h2o + d-glucosamine 6-phosphate => ammonium + d-fructose 6-phosphate  (cytosol)
   Genes: Gnpda2 or Gnpda1

21. UDP-D-Glucuronate Carboxy-Lyase (UDP-D-Xylose-Forming) (HMR_4124)
   H+ + udp-d-glucuronate => co2 + udp-d-xylose  (endoplasmic reticulum)
   Genes: Uxs1

22. Glycolysis / Glyconeogenesis EC:2.7.1.1 (r0363)
   itp c10h11n4o14p3 + d-glucosamine => H+ + idp c10h11n4o11p2 + d-glucosamine 6-phosphate  (cytosol)
   Genes: Hk1 or Hk2 or Hk3

23. Glycolysis / Glyconeogenesis EC:2.7.1.1 (r0364)
   datp c10h12n5o12p3 + d-glucosamine => H+ + dadp c10h12n5o9p2 + d-glucosamine 6-phosphate  (cytosol)
   Genes: Hk1 or Hk2 or Hk3

24. GDP-L-fucose:NADP+ 4-oxidoreductase (3,5-epimerizing) Fructose and mannose metabolism EC:1.1.1.271 (r0782)
   H+ + NADH + gdp-4-dehydro-6-deoxy-d-mannose => NAD+ + gdp-l-fucose  (cytosol)
   Genes: Gfus